Tyrosine, Tryptophan, and Phenylalanine Metabolism in an organism or community that the file does not name
Subsystem of JB_bin_2_pep (JianfengLiu1/Biohydrogen_GEMs_iMeta), a genome-scale metabolic model of an organism or community that the file does not name. It holds 12 reactions and 11 genes.
The model file names no subsystems; reactions are grouped by the subsystem or pathway that their identifiers have in BiGG, VMH, KEGG or MetaCyc, so a group may be only a fragment of its pathway.

1. Chorismate mutase (CHORM), EC 5.4.99.5
   Chorismate → Prephenate  (cytosol)
   Genes: JB_bin_2_GM000077 or JB_bin_2_GM000236

2. Prephenate dehydrogenase (PPND), EC 1.3.1.12
   NAD+ + Prephenate → 3-(4-Hydroxyphenyl)pyruvate + CO2 + NADH  (cytosol)
   Genes: JB_bin_2_GM000110

3. Tyrosine transaminase (TYRTA), EC 2.6.1.1, 2.6.1.5, 2.6.1.57, 2.6.1.9
   2-Oxoglutarate + L-Tyrosine ⇌ 3-(4-Hydroxyphenyl)pyruvate + L-Glutamate  (cytosol)
   Genes: JB_bin_2_GM000146 or JB_bin_2_GM000953

4. Phenylalanine transaminase (PHETA1), EC 2.6.1.1, 2.6.1.5, 2.6.1.57, 2.6.1.9
   2-Oxoglutarate + L-Phenylalanine ⇌ L-Glutamate + Phenylpyruvate  (cytosol)
   Genes: JB_bin_2_GM000146 or JB_bin_2_GM000953

5. Prephenate dehydratase (PPNDH), EC 4.2.1.51, 4.2.1.91
   H+ + Prephenate → CO2 + H2O + Phenylpyruvate  (cytosol)
   Genes: JB_bin_2_GM000236

6. 3-deoxy-D-arabino-heptulosonate 7-phosphate synthetase (DDPA), EC 2.5.1.54
   D-Erythrose 4-phosphate + H2O + Phosphoenolpyruvate → 2-Dehydro-3-deoxy-D-arabino-heptonate 7-phosphate + Phosphate  (cytosol)
   Genes: JB_bin_2_GM000077

7. 3-dehydroquinate synthase (DHQS), EC 4.2.3.4
   2-Dehydro-3-deoxy-D-arabino-heptonate 7-phosphate → 3-Dehydroquinate + Phosphate  (cytosol)
   Genes: JB_bin_2_GM000078

8. 3-dehydroquinate dehydratase, irreversible (DHQTi), EC 4.2.1.10
   3-Dehydroquinate → 3-Dehydroshikimate + H2O  (cytosol)
   Genes: JB_bin_2_GM000238 or JB_bin_2_GM000992

9. Shikimate dehydrogenase (SHK3Dr), EC 1.1.1.25, 1.1.1.282
   3-Dehydroshikimate + H+ + NADPH ⇌ NADP+ + Shikimate  (cytosol)
   Genes: JB_bin_2_GM000237

10. 3-phosphoshikimate 1-carboxyvinyltransferase (PSCVT), EC 2.5.1.19
   Phosphoenolpyruvate + Shikimate 5-phosphate ⇌ 5-O-(1-Carboxyvinyl)-3-phosphoshikimate + Phosphate  (cytosol)
   Genes: JB_bin_2_GM000079

11. Tryptophanase (L-tryptophan) (TRPAS2), EC 4.1.99.1
   H2O + L-Tryptophan ⇌ Indole + Ammonium + Pyruvate  (cytosol)

12. Tryptophan synthase (indole) (TRPS2), EC 4.2.1.122, 4.2.1.20
   Indole + L-Serine → H2O + L-Tryptophan  (cytosol)
   Genes: JB_bin_2_GM000003